Pathway: Biosynthesis of nucleotide sugars - Tripterygium wilfordii (thunder duke vine)
KEGG pathway twl01250
Organism: Tripterygium wilfordii (thunder duke vine) (Eukaryotes > Plants > Eudicots > Bittersweet family)
Derived from the reference map by orthology, which does not show that the pathway is active here.
Class: Pathway map

UDP-Glc biosynthesis, Glc => UDP-Glc (module M00549, complete in this genome)
1. alpha-D-Glucose => alpha-D-Glucose 6-phosphate. ATP + alpha-D-Glucose <=> ADP + alpha-D-Glucose 6-phosphate (R01786, EC 2.7.1.1). Catalysed by hexokinase: 119986101, 119997707, 120004031, 120005880, 120007649, 120008893, 120010289, 120012324.
2. alpha-D-Glucose 6-phosphate => D-Glucose 1-phosphate. D-Glucose 1-phosphate <=> alpha-D-Glucose 6-phosphate (R00959, EC 5.4.2.2). Catalysed by phosphoglucomutase: 119985679, 119998447, 120013588.
3. D-Glucose 1-phosphate => UDP-glucose. UTP + D-Glucose 1-phosphate <=> Diphosphate + UDP-glucose (R00289, EC 2.7.7.64). Catalysed by UDP-sugar pyrophosphorylase: 119996987.

UDP-GlcNAc biosynthesis, eukaryotes, Fru-6P => UDP-GlcNAc (module M00892, complete in this genome)
1. D-Fructose 6-phosphate => D-Glucosamine 6-phosphate. L-Glutamine + D-Fructose 6-phosphate <=> L-Glutamate + D-Glucosamine 6-phosphate (R00768, EC 2.6.1.16). Catalysed by glutamine---fructose-6-phosphate transaminase (isomerizing): 119999991, 120007132.
2. D-Glucosamine 6-phosphate => N-Acetyl-D-glucosamine 6-phosphate. Acetyl-CoA + D-Glucosamine 6-phosphate <=> CoA + N-Acetyl-D-glucosamine 6-phosphate (R02058, EC 2.3.1.4). Catalysed by glucosamine-phosphate N-acetyltransferase: 119998846.
3. N-Acetyl-D-glucosamine 6-phosphate <=> N-Acetyl-alpha-D-glucosamine 1-phosphate (R08193, EC 5.4.2.3). Catalysed by phosphoacetylglucosamine mutase: 119987152.
4. N-Acetyl-alpha-D-glucosamine 1-phosphate => UDP-N-acetyl-alpha-D-glucosamine. Reaction R00416. No gene is listed for this step.

GDP-Man biosynthesis, Man => GDP-Man (module M01015, complete in this genome)
1. D-Mannose => D-Mannose 6-phosphate. ATP + D-Mannose <=> ADP + D-Mannose 6-phosphate (R01326, EC 2.7.1.1). Catalysed by hexokinase: 119986101, 119997707, 120004031, 120005880, 120007649, 120008893, 120010289, 120012324.
2. D-Mannose 6-phosphate <=> D-Mannose 1-phosphate (R01818, EC 5.4.2.8). Catalysed by phosphomannomutase: 119982004, 119982005, 119982886, 119983315.
3. D-Mannose 1-phosphate => GDP-mannose. GTP + D-Mannose 1-phosphate <=> Diphosphate + GDP-mannose (R00885, EC 2.7.7.13). Catalysed by mannose-1-phosphate guanylyltransferase: 119981273, 119989698, 119995072, 119999522, 120009197, 120017216.

UDP-L-Ara biosynthesis, L-Ala => UDP-L-Ala (module M00998, complete in this genome)
1. L-Arabinose => beta-L-Arabinose 1-phosphate. ATP + L-Arabinose <=> ADP + beta-L-Arabinose 1-phosphate (R01754, EC 2.7.1.46). Catalysed by L-arabinokinase: 119993366.
2. beta-L-Arabinose 1-phosphate => UDP-L-arabinose. UTP + beta-L-Arabinose 1-phosphate <=> Diphosphate + UDP-L-arabinose (R03077, EC 2.7.7.64). Catalysed by UDP-sugar pyrophosphorylase: 119996987.

GDP-L-Fuc biosynthesis, GDP-Man => GDP-L-Fuc (module M01016, complete in this genome)
1. GDP-mannose => GDP-4-dehydro-6-deoxy-D-mannose. GDP-mannose <=> GDP-4-dehydro-6-deoxy-D-mannose + H2O (R00888, EC 4.2.1.47). Catalysed by GDPmannose 4,6-dehydratase: 119997611, 120015296.
2. GDP-4-dehydro-6-deoxy-D-mannose => GDP-L-fucose. GDP-L-fucose + NADP+ <=> GDP-4-dehydro-6-deoxy-D-mannose + NADPH + H+ (R05692, EC 1.1.1.271). Catalysed by GDP-L-fucose synthase: 119996567.

UDP-GlcA biosynthesis, myo-inositol => GlcA => UDP-GlcA (module M00994, complete in this genome)
1. myo-Inositol => D-Glucuronate. myo-Inositol + Oxygen <=> D-Glucuronate + H2O (R01184, EC 1.13.99.1). Catalysed by inositol oxygenase: 119995194.
2. D-Glucuronate => D-Glucuronate 1-phosphate. Reaction R01476. No gene is listed for this step.
3. D-Glucuronate 1-phosphate => UDP-glucuronate. UTP + D-Glucuronate 1-phosphate <=> Diphosphate + UDP-glucuronate (R01381, EC 2.7.7.64). Catalysed by UDP-sugar pyrophosphorylase: 119996987.

GDP-L-Fuc biosynthesis, L-Fuc => GDP-L-Fuc (module M01001, complete in this genome)
1. L-Fucose => L-Fucose 1-phosphate. ATP + L-Fucose <=> ADP + L-Fucose 1-phosphate (R03161, EC 2.7.1.52). Catalysed by fucokinase / fucose-1-phosphate guanylyltransferase: 120004064.
2. L-Fucose 1-phosphate => GDP-L-fucose. GTP + L-Fucose 1-phosphate <=> Diphosphate + GDP-L-fucose (R01951, EC 2.7.7.30). Catalysed by fucokinase / fucose-1-phosphate guanylyltransferase: 120004064.

Further reactions
  D-Fructose 6-phosphate <=> D-Mannose 6-phosphate. D-Mannose 6-phosphate <=> D-Fructose 6-phosphate (R00772, EC 5.3.1.8). Catalysed by mannose-6-phosphate isomerase: 119987451, 119998687.
  D-Arabinose 5-phosphate => 3-Deoxy-D-manno-octulosonate 8-phosphate. 3-Deoxy-D-manno-octulosonate 8-phosphate + Orthophosphate <=> Phosphoenolpyruvate + D-Arabinose 5-phosphate + H2O (R03254, EC 2.5.1.55). Catalysed by 2-dehydro-3-deoxyphosphooctonate aldolase (KDO 8-P synthase): 120010918.
  UDP-glucuronate => UDP-D-xylose. UDP-glucuronate <=> UDP-D-xylose + CO2 (R01384, EC 4.1.1.35). Catalysed by UDP-glucuronate decarboxylase: 120013598; UDP-apiose/xylose synthase: 119991238, 120005573.
  UDP-glucose => UDP-4-dehydro-6-deoxy-D-glucose. UDP-glucose <=> UDP-4-dehydro-6-deoxy-D-glucose + H2O (R00293, EC 4.2.1.76). Catalysed by UDP-glucose 4,6-dehydratase: 119988947, 120006341.
  alpha-D-Galactose 1-phosphate => UDP-alpha-D-galactose. UDP-glucose + alpha-D-Galactose 1-phosphate <=> D-Glucose 1-phosphate + UDP-alpha-D-galactose (R00955, EC 2.7.7.12). Catalysed by UDPglucose--hexose-1-phosphate uridylyltransferase: 119997972.
  UDP-glucuronate <=> UDP-D-galacturonate (R01385, EC 5.1.3.6). Catalysed by UDP-glucuronate 4-epimerase: 119986572, 119993263, 120000877.
  UDP-glucose <=> UDP-alpha-D-galactose (R00291, EC 5.1.3.2). Catalysed by UDP-glucose 4-epimerase: 120016074.
  D-Glucose 1-phosphate => ADP-glucose. ATP + D-Glucose 1-phosphate <=> Diphosphate + ADP-glucose (R00948, EC 2.7.7.27). Catalysed by glucose-1-phosphate adenylyltransferase: 120005435, 120008889.
  GDP-mannose <=> GDP-L-galactose (R00889, EC 5.1.3.18). Catalysed by GDP-D-mannose 3', 5'-epimerase: 120010204.
  GDP-mannose <=> GDP-L-gulose (R07672, EC 5.1.3.18). Catalysed by GDP-D-mannose 3', 5'-epimerase: 120010204.
  alpha-D-Glucose 6-phosphate <=> D-Fructose 6-phosphate (R13199, EC 5.3.1.9). Catalysed by glucose-6-phosphate isomerase: 120000782.
  UDP-glucose => UDP-6-sulfoquinovose. UDP-glucose + Sulfite <=> UDP-6-sulfoquinovose + H2O (R05775, EC 3.13.1.1). Catalysed by UDP-sulfoquinovose synthase: 119997054.
  UDP-glucuronate => UDP-apiose. UDP-glucuronate <=> UDP-apiose + CO2 (R01386). Catalysed by UDP-apiose/xylose synthase: 119991238, 120005573.
  UDP-L-arabinose <=> UDP-L-arabinofuranose (R09009, EC 5.4.99.30). Catalysed by reversibly glycosylated polypeptide / UDP-arabinopyranose mutase: 119980979, 119982674, 119984612, 119993355, 119995878.
  D-Fructose => D-Fructose 6-phosphate. ATP + D-Fructose <=> ADP + D-Fructose 6-phosphate (R00760, EC 2.7.1.1, 2.7.1.4). Catalysed by hexokinase: 119986101, 119997707, 120004031, 120005880, 120007649, 120008893, 120010289, 120012324; fructokinase: 119980270, 119982164, 119984134, 119985097, 119995203, 120004752, 120007931.
  D-Glucosamine => D-Glucosamine 6-phosphate. ATP + D-Glucosamine <=> ADP + D-Glucosamine 6-phosphate (R01961, EC 2.7.1.1). Catalysed by hexokinase: 119986101, 119997707, 120004031, 120005880, 120007649, 120008893, 120010289, 120012324.
  D-Galacturonate => 1-Phospho-alpha-D-galacturonate. ATP + D-Galacturonate <=> ADP + 1-Phospho-alpha-D-galacturonate (R01980, EC 2.7.1.44). Catalysed by galacturonokinase: 119995990.
  N-Acetyl-D-galactosamine => N-Acetyl-alpha-D-galactosamine 1-phosphate. N-Acetyl-D-galactosamine + ATP <=> N-Acetyl-alpha-D-galactosamine 1-phosphate + ADP (R08967, EC 2.7.1.157). Catalysed by N-acetylgalactosamine kinase: 120015657.

Modules complete in this genome
  UDP-Glc biosynthesis, Glc => UDP-Glc (M00549)
  UDP-GlcNAc biosynthesis, eukaryotes, Fru-6P => UDP-GlcNAc (M00892)
  UDP-L-Ara biosynthesis, L-Ala => UDP-L-Ala (M00998)
  GDP-L-Fuc biosynthesis, GDP-Man => GDP-L-Fuc (M01016)
  UDP-Xyl/L-Ara biosynthesis, UDP-Glc => UDP-Xyl => UDP-L-Ala (M00997)
  UDP-GlcA/GalA biosynthesis, UDP-Glc => UDP-GlcA => UDP-GalA (M00999)
  UDP-L-Rha biosynthesis, UDP-Glc => UDP-L-Rha (M01021)
  UDP-GlcA biosynthesis, myo-inositol => GlcA => UDP-GlcA (M00994)
  UDP-GlcNAc biosynthesis, GlcNAc => UDP-GlcNAc (M01003)
  GDP-Man biosynthesis, Man => GDP-Man (M01015)
  GDP-L-Fuc biosynthesis, L-Fuc => GDP-L-Fuc (M01001)
  GDP-Man biosynthesis, Fru-6P => GDP-Man (M01000)
